Ubiquinone and other terpenoid-quinone biosynthesis in Lactobacillus sp. HMSC25A02
Subsystem of Lactobacillus sp. HMSC25A02 (Tjmoutinho/Lactobacillus), a genome-scale metabolic model of Lactobacillus sp. HMSC25A02. It holds 7 reactions and 6 genes.
The model file names no subsystems; reactions are grouped by the subsystem or pathway that their identifiers have in BiGG, VMH, KEGG or MetaCyc, so a group may be only a fragment of its pathway.

- 2-Oxoglutarate + L-Tyrosine ⇌ L-Glutamate + p-hydroxyphenylpyruvate in the cytosol. L-Tyrosine:2-oxoglutarate aminotransferase (EC 2.6.1.1, 2.6.1.5, 2.6.1.57), encoded by (1581063_._3_._peg_._2265 or 1581063_._3_._peg_._383) or (1581063_._3_._peg_._1912 or 1581063_._3_._peg_._2671) or (1581063_._3_._peg_._2202 or 1581063_._3_._peg_._2213).
- 4-Hydroxybenzoate + Farnesylfarnesylgeraniol → PPi + H+ + 3-Octaprenyl-4-hydroxybenzoate in the cytosol. all-trans-octaprenyl-diphosphate:4-hydroxybenzoate 3-octaprenyltransferase (EC 2.5.1.-, 2.5.1.39), no gene assigned.
- H+ + 3-Octaprenyl-4-hydroxybenzoate → CO2 + 2-Octaprenylphenol in the cytosol. 3-octaprenyl-4-hydroxybenzoate carboxy-lyase (EC 4.1.1.-), no gene assigned.
- S-Adenosyl-L-methionine + 2-Octaprenyl-6-methoxy-1,4-benzoquinone → S-Adenosyl-homocysteine + H+ + 2-Octaprenyl-3-methyl-6-methoxy-1,4-benzoquinone in the cytosol. rxn03397_c (EC 2.1.1.201), no gene assigned.
- NADPH + O2 + H+ + 2-Octaprenyl-3-methyl-6-methoxy-1,4-benzoquinone → H2O + NADP + 2-Octaprenyl-3-methyl-5-hydroxy-6-methoxy-1,4-benzoquinone in the cytosol. 2-Octaprenyl-3-methyl-6-methoxy-1,4-benzoquinone ,NADPH2:oxygen oxidoreductase (EC 1.14.13.-), no gene assigned.
- S-Adenosyl-L-methionine + 2-Octaprenyl-3-methyl-5-hydroxy-6-methoxy-1,4-benzoquinone → S-Adenosyl-homocysteine + H+ + Ubiquinone-8 in the cytosol. 3-demethylubiquinone-9 3-o-methyltransferase (EC 2.1.1.64), no gene assigned.
- S-Adenosyl-L-methionine + 2-Octaprenyl-6-hydroxyphenol → S-Adenosyl-homocysteine + H+ + 2-Octaprenyl-6-methoxyphenol in the cytosol. S-adenosyl-L-methionine:3-(all-trans-octaprenyl)benzene-1,2-diol 2-O-methyltransferase (EC 2.1.1.222), no gene assigned.